One subsystem of 1780380.0 (lanl/friendlyNets), a genome-scale metabolic model of Eubacteriaceae bacterium CHKCI004: 3 reactions and 1 gene.
The model file names no subsystems; reactions are grouped by the subsystem or pathway that their identifiers have in BiGG, VMH, KEGG or MetaCyc, so a group may be only a fragment of its pathway.

1. sn-Glycerol-3-phosphate:NADP+ 2-oxidoreductase, EC 1.1.1.94
   NADP + Glycerol-3-phosphate ⇌ Glycerone-phosphate + NADPH + H+  (cytosol)
   Genes: MCL1802184.1

2. sn-Glycerol-3-phosphate:NAD+ 2-oxidoreductase, EC 1.1.1.8, 1.1.1.94
   NAD + Glycerol-3-phosphate ⇌ NADH + H+ + Glycerone-phosphate  (cytosol)
   Genes: MCL1802184.1

3. CDPglycerol phosphoglycerohydrolase, EC 3.6.1.16
   CMP + 2 H+ + Glycerol-3-phosphate → H2O + CDPglycerol  (cytosol)

Subsystem: Glycerophospholipid metabolism